Tyrosine metabolism in Campylobacter jejuni subsp jejuni 84 25
Subsystem of AGORA2 Campylobacter jejuni subsp jejuni 84 25, a genome-scale metabolic model of Campylobacter jejuni subsp jejuni 84 25, version 2.01. It holds 7 reactions and 15 genes.

1. 3, 4-Dihydroxyphenylethyleneglycol:NAD+ Oxidoreductase (34DHOXPEGOX), EC 1.1.1.1
   3,4-Dihydroxymandelaldehyde + H+ + NADH <=> 3,4-Dihydroxyphenylethyleneglycol + NAD+  (cytosol)
   Genes: CJJ8425_RS07730 or WP_002858305.1

2. Arogenate dehydrogenase (NAD+) (L_AROND), EC 1.3.1.43
   L-Arogenate + NAD+ <=> CO2 + NADH + L-tyrosine  (cytosol)
   Genes: 360110.4.1454_24.peg

3. 2-iminoacetate synthase (2IMZS)
   S-Adenosyl-L-methionine + NADPH + L-tyrosine <=> 5-Deoxyadenosine + H+ + Iminoglycine + L-methionine + NADP+ + p-Cresol  (cytosol)
   Genes: 360110.4.713.peg

4. Tyrosine Transaminase (TYRTA), EC 2.6.1.1, 2.6.1.5, 2.6.1.57, 2.6.1.9
   2-Oxoglutarate + L-tyrosine <=> 3-(4-hydroxyphenyl)pyruvate + L-glutamate  (cytosol)
   Genes: 360110.4.1272_17_20.peg or 360110.4.1272_17_20.peg or 360110.4.1332_21.peg or 360110.4.1618_21.peg or 360110.4.264_20.peg or 360110.4.265_17.peg

5. prephenate dehydrogenase (PPND), EC 1.3.1.12
   NAD+ + Prephenate => 3-(4-hydroxyphenyl)pyruvate + CO2 + NADH  (cytosol)
   Genes: 360110.4.1454_24.peg

6. PrephenateNADP+ oxidoreductase(decarboxylating) (PPND2), EC 1.3.1.13
   NADP+ + Prephenate => 3-(4-hydroxyphenyl)pyruvate + CO2 + NADPH  (cytosol)
   Genes: CJJ8425_RS01500 or WP_002851653.1

7. ATP:[protein]-L-tyrosine O-phosphotransferase (receptor-type) (PTPT)
   ATP + H+ + Protein tyrosine <=> Protein Tyrosine Phosphate + ADP  (cytosol)
   Genes: WP_002858799.1 or WP_002853269.1 or WP_002851410.1 or WP_002858538.1